mycolyl-arabinogalactan-peptidoglycan complex biosynthesis in Isoalcanivorax pacificus
Subsystem of Alcanivorax-pacificus (paromita98/RECONSTRUCTION-OF-GENOME-SCALE-METABOLIC-MODEL), a genome-scale metabolic model of Isoalcanivorax pacificus. It holds 3 reactions and 1 gene.

1. UDPglucose 4-epimerase (rxn00214_c0), EC 5.1.3.2
   UDP-glucose <=> UDP-galactose  (cytosol)
   Genes: NZ_CP004387_1_2345782_2344787

2. UDP-N-acetyl-D-glucosamine 4-epimerase (rxn00295_c0), EC 5.1.3.2
   UDP-N-acetylglucosamine <=> UDP-N-acetyl-D-galactosamine  (cytosol)
   Genes: NZ_CP004387_1_2345782_2344787

3. dTDPglucose 4-epimerase (rxn02138_c0), EC 5.1.3.2
   dTDPglucose <=> dTDP-galactose  (cytosol)
   Genes: NZ_CP004387_1_2345782_2344787